Purine and Pyrimidine Biosynthesis in Brevibacterium senegalense
Subsystem of EMBL GEMs Brevibacterium senegalense, a genome-scale metabolic model of Brevibacterium senegalense. It holds 20 reactions and 21 genes.
The model file names no subsystems; reactions are grouped by the subsystem or pathway that their identifiers have in BiGG, VMH, KEGG or MetaCyc, so a group may be only a fragment of its pathway.

1. Adenylosuccinate synthase (ADSS), EC 6.3.4.4
   L-Aspartate + GTP + IMP -> N6-(1,2-Dicarboxyethyl)-AMP + GDP + 2 H+ + Phosphate  (cytosol)
   Genes: WP_026077360.1

2. Adenylsuccinate lyase (ADSL1r), EC 4.3.2.2
   N6-(1,2-Dicarboxyethyl)-AMP <-> AMP + Fumarate  (cytosol)
   Genes: WP_019159659.1

3. Adenylosuccinate lyase (ADSL2r), EC 4.3.2.2
   (S)-2-[5-Amino-1-(5-phospho-D-ribosyl)imidazole-4-carboxamido]succinate <-> 5-Amino-1-(5-Phospho-D-ribosyl)imidazole-4-carboxamide + Fumarate  (cytosol)
   Genes: WP_019159659.1

4. Phosphoribosylaminoimidazolecarboxamide formyltransferase (AICART), EC 2.1.2.3
   10-Formyltetrahydrofolate + 5-Amino-1-(5-Phospho-D-ribosyl)imidazole-4-carboxamide <-> 5-Formamido-1-(5-phospho-D-ribosyl)imidazole-4-carboxamide + 5,6,7,8-Tetrahydrofolate  (cytosol)
   Genes: WP_019159103.1

5. IMP cyclohydrolase (IMPC), EC 3.5.4.10
   H2O + IMP <-> 5-Formamido-1-(5-phospho-D-ribosyl)imidazole-4-carboxamide  (cytosol)
   Genes: WP_019159103.1

6. Phosphoribosylglycinamide formyltransferase (GARFT), EC 2.1.2.2
   10-Formyltetrahydrofolate + N1-(5-Phospho-D-ribosyl)glycinamide <-> N2-Formyl-N1-(5-phospho-D-ribosyl)glycinamide + H+ + 5,6,7,8-Tetrahydrofolate  (cytosol)
   Genes: WP_019159102.1

7. Phosphoribosylformylglycinamidine synthase (PRFGS), EC 6.3.5.3
   ATP + N2-Formyl-N1-(5-phospho-D-ribosyl)glycinamide + L-Glutamine + H2O -> ADP + 2-(Formamido)-N1-(5-phospho-D-ribosyl)acetamidine + L-Glutamate + H+ + Phosphate  (cytosol)
   Genes: WP_026077359.1 and WP_083882725.1

8. Phosphoribosylaminoimidazole synthase (PRAIS), EC 6.3.3.1
   ATP + 2-(Formamido)-N1-(5-phospho-D-ribosyl)acetamidine -> ADP + 5-amino-1-(5-phospho-D-ribosyl)imidazole + 2 H+ + Phosphate  (cytosol)
   Genes: WP_019158253.1

9. Aspartate carbamoyltransferase (ASPCT), EC 2.1.3.2
   L-Aspartate + Carbamoyl phosphate -> N-Carbamoyl-L-aspartate + H+ + Phosphate  (cytosol)
   Genes: WP_019157520.1

10. Dihydroorotase (DHORTS), EC 3.5.2.3
   (S)-Dihydroorotate + H2O <-> N-Carbamoyl-L-aspartate + H+  (cytosol)
   Genes: WP_019157519.1 or WP_019481141.1

11. CTP synthase (glutamine) (CTPS2), EC 6.3.4.2
   ATP + L-Glutamine + H2O + UTP -> ADP + CTP + L-Glutamate + 2 H+ + Phosphate  (cytosol)
   Genes: WP_019159835.1

12. Dihydoorotic acid dehydrogenase (quinone8) (DHORD2)
   (S)-Dihydroorotate + Ubiquinone-8 -> Orotate + Ubiquinol-8  (cytosol)
   Genes: WP_019157346.1

13. Orotate phosphoribosyltransferase (ORPT), EC 2.4.2.10
   Orotidine 5'-phosphate + Diphosphate <-> Orotate + 5-Phospho-alpha-D-ribose 1-diphosphate  (cytosol)
   Genes: WP_026077363.1

14. Glutamine phosphoribosyldiphosphate amidotransferase (GLUPRT), EC 2.4.2.14
   L-Glutamine + H2O + 5-Phospho-alpha-D-ribose 1-diphosphate -> L-Glutamate + Diphosphate + 5-Phospho-beta-D-ribosylamine  (cytosol)
   Genes: WP_019158254.1 or WP_019158783.1

15. Phosphoribosylglycinamide synthase (PRAGSr), EC 6.3.4.13
   ATP + Glycine + 5-Phospho-beta-D-ribosylamine <-> ADP + N1-(5-Phospho-D-ribosyl)glycinamide + H+ + Phosphate  (cytosol)
   Genes: WP_019158266.1

16. Dihydroorotic acid (menaquinone-8) (DHORD5)
   (S)-Dihydroorotate + Menaquinone 8 -> Menaquinol 8 + Orotate  (cytosol)
   Genes: WP_019157346.1

17. IMP dehydrogenase (IMPD), EC 1.1.1.205
   H2O + IMP + NAD+ -> H+ + NADH + Xanthosine 5'-phosphate  (cytosol)
   Genes: WP_019157996.1 or (WP_019157815.1 and WP_019157996.1 and WP_019158004.1)

18. GMP synthase (GMPS2), EC 6.3.5.2
   ATP + L-Glutamine + H2O + Xanthosine 5'-phosphate -> AMP + L-Glutamate + GMP + 2 H+ + Diphosphate  (cytosol)
   Genes: WP_019157991.1

19. Orotidine-5'-phosphate decarboxylase (OMPDC), EC 4.1.1.23
   H+ + Orotidine 5'-phosphate -> CO2 + UMP  (cytosol)
   Genes: WP_019157515.1

20. Phosphoribosylaminoimidazolesuccinocarboxamide synthase (PRASCSi), EC 6.3.2.6
   5-amino-1-(5-phospho-D-ribosyl)imidazole-4-carboxylate + L-Aspartate + ATP -> (S)-2-[5-Amino-1-(5-phospho-D-ribosyl)imidazole-4-carboxamido]succinate + ADP + H+ + Phosphate  (cytosol)